Cysteine metabolism in Chlamydomonas reinhardtii
Subsystem of creinhardtii_no_underscores (svooss/iSO1949_N_oceanica-GEM), a genome-scale metabolic model of Chlamydomonas reinhardtii. It holds 15 reactions and 21 genes.

reaction | equation | compartment | EC | gene rule | PMID
CTINBL: cystathionine beta-lyase, cystine | L-Cystine + H2O -> Pyruvate + Ammonium + Thiocysteine | chloroplast | 4.4.1.1, 4.4.1.8, 4.4.1. | Cre16.g669550.t1.2 | -
CYSTBL: cystathionine beta-lyase | Hydrogen sulfide + Pyruvate + Ammonium + H+ -> L-Cysteine + H2O | chloroplast | 4.4.1.1, 4.4.1.28, 4.4.1.8 | Cre16.g669550.t1.2 | -
CYSDO: cysteine dioxygenase | L-Cysteine + O2 -> 3-Sulfino-L-alanine + H+ | chloroplast | 1.13.11.20 | Cre03.g163950.t1.1 or Cre03.g174400.t1.2 | -
AATG: aspartate aminotransferase, glutamate forming | 3-Sulfino-L-alanine + 2-Oxoglutarate -> 3-Sulfinopyruvate + L-Glutamate | chloroplast | 2.6.1.1 | Cre02.g097900.t1.2 or Cre09.g387726.t1.1 or Cre02.g147302.t1.1 | -
AATC: aspartate aminotransferase, cysteate forming | L-Cysteate + 2-Oxoglutarate <-> 3-Sulfopyruvate + L-Glutamate | chloroplast | 2.6.1.1 | Cre02.g097900.t1.2 or Cre09.g387726.t1.1 or Cre02.g147302.t1.1 | -
CYSAT: aspartate aminotransferase, cysteine forming, mitochondria | Mercaptopyruvate + L-Glutamate -> L-Cysteine + 2-Oxoglutarate | chloroplast | 2.6.1.1, 2.6.1.3 | Cre02.g097900.t1.2 or Cre09.g387726.t1.1 or Cre06.g257950.t1.2 | -
SAT: serine O-acetyltransferase | L-Serine + Acetyl-CoA -> O-Acetyl-L-serine + CoA | chloroplast | 2.3.1.30 | Cre17.g713850.t1.1 or Cre10.g466750.t1.1 or Cre10.g466750.t2.1 | -
CYSS: cysteine synthase | O-Acetyl-L-serine + Hydrogen sulfide -> L-Cysteine + Acetate | chloroplast | 2.5.1.47, 2.5.1.65 | Cre16.g664250.t1.2 or Cre16.g685550.t1.2 or Cre03.g172850.t1.2 or Cre08.g367600.t1.2 | -
CYSSsabinetrdrd: cysteine synthase, thioredoxin | O-Acetyl-L-serine + Thiosulfate + Reduced thioredoxin -> L-Cysteine + HSO3- + Oxidized thioredoxin + Acetate + H+ | chloroplast | - | (Cre01.g066552.t1.1 or Cre05.g243050.t1.2 or Cre10.g446100.t1.2) and (Cre08.g367600.t1.2 or Cre16.g664250.t1.2 or Cre03.g172850.t1.2 or Cre16.g685550.t1.2) | -
SATm: serine O-acetyltransferase, mitochondria | L-Serine + Acetyl-CoA -> O-Acetyl-L-serine + CoA | mitochondria | 2.3.1.30 | Cre17.g713850.t1.1 or Cre10.g466750.t1.1 or Cre10.g466750.t2.1 | -
AATCm: aspartate aminotransferase, cysteate forming, mitochondria | L-Cysteate + 2-Oxoglutarate <-> 3-Sulfopyruvate + L-Glutamate | mitochondria | - | Cre02.g097900.t1.2 or Cre09.g387726.t1.1 or Cre06.g257950.t1.2 or Cre02.g147302.t1.1 | -
CYSATm: aspartate aminotransferase, cysteine forming | Mercaptopyruvate + L-Glutamate -> L-Cysteine + 2-Oxoglutarate | mitochondria | 2.6.1.1, 2.6.1.3 | Cre02.g097900.t1.2 or Cre09.g387726.t1.1 | -
AATGm: aspartate aminotransferase, glutamate forming, mitochondria | 3-Sulfino-L-alanine + 2-Oxoglutarate -> 3-Sulfinopyruvate + L-Glutamate | mitochondria | 2.6.1.1 | Cre02.g097900.t1.2 or Cre09.g387726.t1.1 or Cre06.g257950.t1.2 or Cre02.g147302.t1.1 | -
CYSTL: cysteine---tRNA ligase | ATP + L-Cysteine + tRNA(Cys) -> AMP + Diphosphate + L-Cysteinyl-tRNA(Cys) + H+ | cytosol | - | Cre03.g169850.t1.2 or Cre01.g069472.t1.1 | -
CYSTAH: Cysteine-tRNA aminoacylhydrolase | L-Cysteinyl-tRNA(Cys) + H2O -> L-Cysteine + tRNA(Cys) | cytosol | - | Cre17.g747297.t1.1 or Cre02.g076600.t1.2 | -

Genes: Cre02.g097900.t1.2, Cre09.g387726.t1.1, Cre02.g147302.t1.1, Cre06.g257950.t1.2, Cre16.g669550.t1.2, Cre03.g163950.t1.1, Cre03.g174400.t1.2, Cre16.g664250.t1.2, Cre16.g685550.t1.2, Cre03.g172850.t1.2, Cre08.g367600.t1.2, Cre01.g066552.t1.1, Cre05.g243050.t1.2, Cre10.g446100.t1.2, Cre03.g169850.t1.2, Cre01.g069472.t1.1, Cre17.g747297.t1.1, Cre02.g076600.t1.2, Cre17.g713850.t1.1, Cre10.g466750.t1.1, Cre10.g466750.t2.1